One subsystem of blankName (saracardoso/Metabolic_Models), a genome-scale metabolic model of Homo sapiens: 173 reactions and 4 genes.

- cholesterol-ester-laur + H2O -> cholesterol + H+ + lauric acid in the lysosome. MAR03538 (EC 3.1.1.13), encoded by LIPA or CEL.
- cholesterol-ester-tridec + H2O -> cholesterol + H+ + tridecylic acid in the lysosome. MAR03539 (EC 3.1.1.13), encoded by LIPA or CEL.
- cholesterol-ester-myrist + H2O -> cholesterol + H+ + myristic acid in the lysosome. MAR03540 (EC 3.1.1.13), encoded by LIPA or CEL.
- cholesterol-ester-9-tetrade + H2O -> (9E)-tetradecenoic acid + cholesterol + H+ in the lysosome. MAR03541 (EC 3.1.1.13), encoded by LIPA or CEL.
- cholesterol-ester-7-tetrade + H2O -> (7Z)-tetradecenoic acid + cholesterol + H+ in the lysosome. MAR03542 (EC 3.1.1.13), encoded by LIPA or CEL.
- cholesterol-ester-5-tetra + H2O -> cholesterol + H+ + physeteric acid in the lysosome. MAR03543 (EC 3.1.1.13), encoded by LIPA or CEL.
- cholesterol-ester-penta + H2O -> cholesterol + H+ + pentadecylic acid in the lysosome. MAR03544 (EC 3.1.1.13), encoded by LIPA or CEL.
- cholesterol-ester-palm + H2O -> cholesterol + H+ + palmitate in the lysosome. MAR03545 (EC 3.1.1.13), encoded by LIPA or CEL. PMID 11230747, 8112342.
- cholesterol-ester-7-hexa + H2O -> 7-palmitoleic acid + cholesterol + H+ in the lysosome. MAR03546 (EC 3.1.1.13), encoded by LIPA or CEL.
- cholesterol-ester-palmn + H2O -> cholesterol + H+ + palmitolate in the lysosome. MAR03547 (EC 3.1.1.13), encoded by LIPA or CEL.
- cholesterol-ester-hepta + H2O -> cholesterol + H+ + margaric acid in the lysosome. MAR03548 (EC 3.1.1.13), encoded by LIPA or CEL.
- cholesterol-ester-10-hepta + H2O -> (10Z)-heptadecenoic acid + cholesterol + H+ in the lysosome. MAR03549 (EC 3.1.1.13), encoded by LIPA or CEL.
- cholesterol-ester-9-heptade + H2O -> 9-heptadecylenic acid + cholesterol + H+ in the lysosome. MAR03550 (EC 3.1.1.13), encoded by LIPA or CEL.
- cholesterol-ester-stea + H2O -> cholesterol + H+ + stearate in the lysosome. MAR03551 (EC 3.1.1.13), encoded by LIPA or CEL. PMID 11230747, 8112342.
- cholesterol-ester-ol + H2O -> cholesterol + H+ + oleate in the lysosome. MAR03552 (EC 3.1.1.13), encoded by LIPA or CEL. PMID 11230747, 8112342.
- cholesterol-ester-13-octade + H2O -> (13Z)-octadecenoic acid + cholesterol + H+ in the lysosome. MAR03553 (EC 3.1.1.13), encoded by LIPA or CEL.
- cholesterol-ester-cis-vac + H2O -> cholesterol + cis-vaccenic acid + H+ in the lysosome. MAR03554 (EC 3.1.1.13), encoded by LIPA or CEL.
- cholesterol-ester-9-octa + H2O -> cholesterol + elaidate + H+ in the lysosome. MAR03555 (EC 3.1.1.13), encoded by LIPA or CEL.
- cholesterol-ester-7-octade + H2O -> (7Z)-octadecenoic acid + cholesterol + H+ in the lysosome. MAR03556 (EC 3.1.1.13), encoded by LIPA or CEL.
- cholesterol-ester-6,9-octa + H2O -> (6Z,9Z)-octadecadienoic acid + cholesterol + H+ in the lysosome. MAR03557 (EC 3.1.1.13), encoded by LIPA or CEL.
- cholesterol-ester-nanode + H2O -> cholesterol + H+ + nonadecylic acid in the lysosome. MAR03558 (EC 3.1.1.13), encoded by LIPA or CEL.
- cholesterol-ester-eico + H2O -> cholesterol + eicosanoate + H+ in the lysosome. MAR03559 (EC 3.1.1.13), encoded by LIPA or CEL.
- cholesterol-ester-13-eicose + H2O -> (13Z)-eicosenoic acid + cholesterol + H+ in the lysosome. MAR03560 (EC 3.1.1.13), encoded by LIPA or CEL.
- cholesterol-ester-11-eico + H2O -> cholesterol + cis-gondoic acid + H+ in the lysosome. MAR03561 (EC 3.1.1.13), encoded by LIPA or CEL.
- cholesterol-ester-9-eicose + H2O -> 9-eicosenoic acid + cholesterol + H+ in the lysosome. MAR03562 (EC 3.1.1.13), encoded by LIPA or CEL.
- cholesterol-ester-8,11-eico + H2O -> 8,11-eicosadienoic acid + cholesterol + H+ in the lysosome. MAR03563 (EC 3.1.1.13), encoded by LIPA or CEL.
- cholesterol-ester-5,8,11-eico + H2O -> cholesterol + H+ + mead acid in the lysosome. MAR03564 (EC 3.1.1.13), encoded by LIPA or CEL.
- cholesterol-ester-heneico + H2O -> cholesterol + H+ + henicosanoic acid in the lysosome. MAR03565 (EC 3.1.1.13), encoded by LIPA or CEL.
- cholesterol-ester-docosa + H2O -> behenic acid + cholesterol + H+ in the lysosome. MAR03566 (EC 3.1.1.13), encoded by LIPA or CEL.
- cholesterol-ester-13-docose + H2O -> cholesterol + cis-erucic acid + H+ in the lysosome. MAR03567 (EC 3.1.1.13), encoded by LIPA or CEL.
- cholesterol-ester-11-docose + H2O -> cholesterol + cis-cetoleic acid + H+ in the lysosome. MAR03568 (EC 3.1.1.13), encoded by LIPA or CEL.
- cholesterol-ester-trico + H2O -> cholesterol + H+ + tricosanoic acid in the lysosome. MAR03569 (EC 3.1.1.13), encoded by LIPA or CEL.
- cholesterol-ester-tetraco + H2O -> cholesterol + H+ + lignocerate in the lysosome. MAR03570 (EC 3.1.1.13), encoded by LIPA or CEL.
- cholesterol-ester-15-tetra + H2O -> cholesterol + H+ + nervonic acid in the lysosome. MAR03571 (EC 3.1.1.13), encoded by LIPA or CEL.
- cholesterol-ester-hexacosa + H2O -> cerotic acid + cholesterol + H+ in the lysosome. MAR03572 (EC 3.1.1.13), encoded by LIPA or CEL.
- cholesterol-ester-hexecose + H2O -> cholesterol + H+ + ximenic acid in the lysosome. MAR03573 (EC 3.1.1.13), encoded by LIPA or CEL.
- cholesterol-ester-linolen + H2O -> cholesterol + H+ + linolenate in the lysosome. MAR03574 (EC 3.1.1.13), encoded by LIPA or CEL.
- cholesterol-ester-6,9,12,15-octa + H2O -> cholesterol + H+ + stearidonic acid in the lysosome. MAR03575 (EC 3.1.1.13), encoded by LIPA or CEL.
- cholesterol-ester-8,11,14,17-eico + H2O -> cholesterol + H+ + omega-3-arachidonic acid in the lysosome. MAR03576 (EC 3.1.1.13), encoded by LIPA or CEL.
- cholesterol-ester-5,8,11,14,17-eico + H2O -> cholesterol + EPA + H+ in the lysosome. MAR03577 (EC 3.1.1.13), encoded by LIPA or CEL.
- cholesterol-ester-7,10,13,16,19-docosa + H2O -> cholesterol + DPA + H+ in the lysosome. MAR03578 (EC 3.1.1.13), encoded by LIPA or CEL.
- cholesterol-ester-9,12,15,18,21-tetra + H2O -> (9Z,12Z,15Z,18Z,21Z)-TPA + cholesterol + H+ in the lysosome. MAR03579 (EC 3.1.1.13), encoded by LIPA or CEL.
- cholesterol-ester-6,9,12,15,18,21-tetra + H2O -> (6Z,9Z,12Z,15Z,18Z,21Z)-THA + cholesterol + H+ in the lysosome. MAR03580 (EC 3.1.1.13), encoded by LIPA or CEL.
- cholesterol-ester-4,7,10,13,16,19-doco + H2O -> cholesterol + DHA + H+ in the lysosome. MAR03581 (EC 3.1.1.13), encoded by LIPA or CEL.
- cholesterol-ester-11,14,17-eico + H2O -> (11Z,14Z,17Z)-eicosatrienoic acid + cholesterol + H+ in the lysosome. MAR03582 (EC 3.1.1.13), encoded by LIPA or CEL.
- cholesterol-ester-13,16,19-doco + H2O -> 13,16,19-docosatrienoic acid + cholesterol + H+ in the lysosome. MAR03583 (EC 3.1.1.13), encoded by LIPA or CEL.
- cholesterol-ester-10,13,16,19-docosa + H2O -> 10,13,16,19-docosatetraenoic acid + cholesterol + H+ in the lysosome. MAR03584 (EC 3.1.1.13), encoded by LIPA or CEL.
- cholesterol-ester-12,15,18,21-tetracosa + H2O -> 12,15,18,21-tetracosatetraenoic acid + cholesterol + H+ in the lysosome. MAR03585 (EC 3.1.1.13), encoded by LIPA or CEL.
- cholesterol-ester-lin + H2O -> cholesterol + H+ + linoleate in the lysosome. MAR03586 (EC 3.1.1.13), encoded by LIPA or CEL. PMID 11230747, 8112342.
- cholesterol-ester-gamma-lin + H2O -> cholesterol + gamma-linolenate + H+ in the lysosome. MAR03587 (EC 3.1.1.13), encoded by LIPA or CEL.
- cholesterol-ester-dihomo-gamma + H2O -> cholesterol + dihomo-gamma-linolenate + H+ in the lysosome. MAR03588 (EC 3.1.1.13), encoded by LIPA or CEL.
- cholesterol-ester-arach + H2O -> arachidonate + cholesterol + H+ in the lysosome. MAR03589 (EC 3.1.1.13), encoded by LIPA or CEL. PMID 11230747, 8112342.
- cholesterol-ester-7,10,13,16-docosa + H2O -> adrenic acid + cholesterol + H+ in the lysosome. MAR03590 (EC 3.1.1.13), encoded by LIPA or CEL.
- cholesterol-ester-9,12,15,18-tetraco + H2O -> (9Z,12Z,15Z,18Z)-TTA + cholesterol + H+ in the lysosome. MAR03591 (EC 3.1.1.13), encoded by LIPA or CEL.
- cholesterol-ester-6,9,12,15,18-tetraco + H2O -> (6Z,9Z,12Z,15Z,18Z)-TPA + cholesterol + H+ in the lysosome. MAR03592 (EC 3.1.1.13), encoded by LIPA or CEL.
- cholesterol-ester-4,7,10,13,16-docosa + H2O -> (4Z,7Z,10Z,13Z,16Z)-DPA + cholesterol + H+ in the lysosome. MAR03593 (EC 3.1.1.13), encoded by LIPA or CEL.
- cholesterol-ester-11,14-eicosa + H2O -> (11Z,14Z)-eicosadienoic acid + cholesterol + H+ in the lysosome. MAR03594 (EC 3.1.1.13), encoded by LIPA or CEL.
- cholesterol-ester-13,16-docosa + H2O -> (13Z,16Z)-docosadienoic acid + cholesterol + H+ in the lysosome. MAR03595 (EC 3.1.1.13), encoded by LIPA or CEL.
- cholesterol-ester-10,13,16-docosa + H2O -> 10,13,16-docosatriynoic acid + cholesterol + H+ in the lysosome. MAR03596 (EC 3.1.1.13), encoded by LIPA or CEL.
- cholesterol + lauroyl-CoA -> cholesterol-ester-laur + CoA in the endoplasmic reticulum. MAR03625 (EC 2.3.1.26), encoded by SOAT1 or SOAT2.
- cholesterol-ester-laur + H2O -> cholesterol + H+ + lauric acid in the endoplasmic reticulum. MAR03684 (EC 3.1.1.13), encoded by LIPA or CEL.
- cholesterol + tridecanoyl-CoA -> cholesterol-ester-tridec + CoA in the endoplasmic reticulum. MAR03626 (EC 2.3.1.26), encoded by SOAT1 or SOAT2.
- cholesterol-ester-tridec + H2O -> cholesterol + H+ + tridecylic acid in the endoplasmic reticulum. MAR03685 (EC 3.1.1.13), encoded by LIPA or CEL.
- cholesterol + myristoyl-CoA -> cholesterol-ester-myrist + CoA in the endoplasmic reticulum. MAR03627 (EC 2.3.1.26), encoded by SOAT1 or SOAT2.
- cholesterol-ester-myrist + H2O -> cholesterol + H+ + myristic acid in the endoplasmic reticulum. MAR03686 (EC 3.1.1.13), encoded by LIPA or CEL.
- (9E)-tetradecenoyl-CoA + cholesterol -> cholesterol-ester-9-tetrade + CoA in the endoplasmic reticulum. MAR03628 (EC 2.3.1.26), encoded by SOAT1 or SOAT2.
- cholesterol-ester-9-tetrade + H2O -> (9E)-tetradecenoic acid + cholesterol + H+ in the endoplasmic reticulum. MAR03687 (EC 3.1.1.13), encoded by LIPA or CEL.
- (7Z)-tetradecenoyl-CoA + cholesterol -> cholesterol-ester-7-tetrade + CoA in the endoplasmic reticulum. MAR03629 (EC 2.3.1.26), encoded by SOAT1 or SOAT2.
- cholesterol-ester-7-tetrade + H2O -> (7Z)-tetradecenoic acid + cholesterol + H+ in the endoplasmic reticulum. MAR03688 (EC 3.1.1.13), encoded by LIPA or CEL.
- 5-tetradecenoyl-CoA + cholesterol -> cholesterol-ester-5-tetra + CoA in the endoplasmic reticulum. MAR03630 (EC 2.3.1.26), encoded by SOAT1 or SOAT2.
- cholesterol-ester-5-tetra + H2O -> cholesterol + H+ + physeteric acid in the endoplasmic reticulum. MAR03689 (EC 3.1.1.13), encoded by LIPA or CEL.
- cholesterol + pentadecanoyl-CoA -> cholesterol-ester-penta + CoA in the endoplasmic reticulum. MAR03631 (EC 2.3.1.26), encoded by SOAT1 or SOAT2.
- cholesterol-ester-penta + H2O -> cholesterol + H+ + pentadecylic acid in the endoplasmic reticulum. MAR03690 (EC 3.1.1.13), encoded by LIPA or CEL.
- cholesterol + palmitoyl-CoA -> cholesterol-ester-palm + CoA in the endoplasmic reticulum. MAR03632 (EC 2.3.1.26), encoded by SOAT1 or SOAT2. PMID 2760547, 7822296, 9242919.
- cholesterol-ester-palm + H2O -> cholesterol + H+ + palmitate in the endoplasmic reticulum. MAR03691 (EC 3.1.1.13), encoded by LIPA or CEL. PMID 11230747, 8112342.
- 7-hexadecenoyl-CoA + cholesterol -> cholesterol-ester-7-hexa + CoA in the endoplasmic reticulum. MAR03633 (EC 2.3.1.26), encoded by SOAT1 or SOAT2.
- cholesterol-ester-7-hexa + H2O -> 7-palmitoleic acid + cholesterol + H+ in the endoplasmic reticulum. MAR03692 (EC 3.1.1.13), encoded by LIPA or CEL.
- cholesterol + palmitoleoyl-CoA -> cholesterol-ester-palmn + CoA in the endoplasmic reticulum. MAR03634 (EC 2.3.1.26), encoded by SOAT1 or SOAT2. PMID 2760547, 7822296, 9242919.
- cholesterol-ester-palmn + H2O -> cholesterol + H+ + palmitolate in the endoplasmic reticulum. MAR03693 (EC 3.1.1.13), encoded by LIPA or CEL. PMID 11230747, 8112342.
- cholesterol + heptadecanoyl-CoA -> cholesterol-ester-hepta + CoA in the endoplasmic reticulum. MAR03635 (EC 2.3.1.26), encoded by SOAT1 or SOAT2.
- cholesterol-ester-hepta + H2O -> cholesterol + H+ + margaric acid in the endoplasmic reticulum. MAR03694 (EC 3.1.1.13), encoded by LIPA or CEL.
- (10Z)-heptadecenoyl-CoA + cholesterol -> cholesterol-ester-10-hepta + CoA in the endoplasmic reticulum. MAR03636 (EC 2.3.1.26), encoded by SOAT1 or SOAT2.
- cholesterol-ester-10-hepta + H2O -> (10Z)-heptadecenoic acid + cholesterol + H+ in the endoplasmic reticulum. MAR03695 (EC 3.1.1.13), encoded by LIPA or CEL.
- 9-heptadecenoyl-CoA + cholesterol -> cholesterol-ester-9-heptade + CoA in the endoplasmic reticulum. MAR03637 (EC 2.3.1.26), encoded by SOAT1 or SOAT2.
- cholesterol-ester-9-heptade + H2O -> 9-heptadecylenic acid + cholesterol + H+ in the endoplasmic reticulum. MAR03696 (EC 3.1.1.13), encoded by LIPA or CEL.
- cholesterol + stearoyl-CoA -> cholesterol-ester-stea + CoA in the endoplasmic reticulum. MAR03638 (EC 2.3.1.26), encoded by SOAT1 or SOAT2. PMID 2760547, 7822296, 9242919.
- cholesterol-ester-stea + H2O -> cholesterol + H+ + stearate in the endoplasmic reticulum. MAR03697 (EC 3.1.1.13), encoded by LIPA or CEL. PMID 11230747, 8112342.
- (13Z)-octadecenoyl-CoA + cholesterol -> cholesterol-ester-13-octade + CoA in the endoplasmic reticulum. MAR03639 (EC 2.3.1.26), encoded by SOAT1 or SOAT2.
- cholesterol-ester-13-octade + H2O -> (13Z)-octadecenoic acid + cholesterol + H+ in the endoplasmic reticulum. MAR03698 (EC 3.1.1.13), encoded by LIPA or CEL.
- cholesterol + cis-vaccenoyl-CoA -> cholesterol-ester-cis-vac + CoA in the endoplasmic reticulum. MAR03640 (EC 2.3.1.26), encoded by SOAT1 or SOAT2.
- cholesterol-ester-cis-vac + H2O -> cholesterol + cis-vaccenic acid + H+ in the endoplasmic reticulum. MAR03699 (EC 3.1.1.13), encoded by LIPA or CEL.
- cholesterol + oleoyl-CoA -> cholesterol-ester-ol + CoA in the endoplasmic reticulum. MAR03641 (EC 2.3.1.26), encoded by SOAT1 or SOAT2. PMID 2760547, 7822296, 9242919.
- cholesterol-ester-ol + H2O -> cholesterol + H+ + oleate in the endoplasmic reticulum. MAR03700 (EC 3.1.1.13), encoded by LIPA or CEL. PMID 11230747, 8112342.
- (9E)-octadecenoyl-CoA + cholesterol -> cholesterol-ester-9-octa + CoA in the endoplasmic reticulum. MAR03642 (EC 2.3.1.26), encoded by SOAT1 or SOAT2.
- cholesterol-ester-9-octa + H2O -> cholesterol + elaidate + H+ in the endoplasmic reticulum. MAR03701 (EC 3.1.1.13), encoded by LIPA or CEL.
- (7Z)-octadecenoyl-CoA + cholesterol -> cholesterol-ester-7-octade + CoA in the endoplasmic reticulum. MAR03643 (EC 2.3.1.26), encoded by SOAT1 or SOAT2.
- (6Z,9Z)-octadecadienoyl-CoA + cholesterol -> cholesterol-ester-6,9-octa + CoA in the endoplasmic reticulum. MAR03644 (EC 2.3.1.26), encoded by SOAT1 or SOAT2.
- cholesterol-ester-6,9-octa + H2O -> (6Z,9Z)-octadecadienoic acid + cholesterol + H+ in the endoplasmic reticulum. MAR03703 (EC 3.1.1.13), encoded by LIPA or CEL.
- cholesterol + nonadecanoyl-CoA -> cholesterol-ester-nanode + CoA in the endoplasmic reticulum. MAR03645 (EC 2.3.1.26), encoded by SOAT1 or SOAT2.
- cholesterol-ester-nanode + H2O -> cholesterol + H+ + nonadecylic acid in the endoplasmic reticulum. MAR03704 (EC 3.1.1.13), encoded by LIPA or CEL.
- cholesterol + eicosanoyl-CoA -> cholesterol-ester-eico + CoA in the endoplasmic reticulum. MAR03646 (EC 2.3.1.26), encoded by SOAT1 or SOAT2.
- cholesterol-ester-eico + H2O -> cholesterol + eicosanoate + H+ in the endoplasmic reticulum. MAR03705 (EC 3.1.1.13), encoded by LIPA or CEL.
- (13Z)-eicosenoyl-CoA + cholesterol -> cholesterol-ester-13-eicose + CoA in the endoplasmic reticulum. MAR03647 (EC 2.3.1.26), encoded by SOAT1 or SOAT2.
- cholesterol-ester-13-eicose + H2O -> (13Z)-eicosenoic acid + cholesterol + H+ in the endoplasmic reticulum. MAR03706 (EC 3.1.1.13), encoded by LIPA or CEL.
- (11Z)-eicosenoyl-CoA + cholesterol -> cholesterol-ester-11-eico + CoA in the endoplasmic reticulum. MAR03648 (EC 2.3.1.26), encoded by SOAT1 or SOAT2.
- cholesterol-ester-11-eico + H2O -> cholesterol + cis-gondoic acid + H+ in the endoplasmic reticulum. MAR03707 (EC 3.1.1.13), encoded by LIPA or CEL.
- 9-eicosenoyl-CoA + cholesterol -> cholesterol-ester-9-eicose + CoA in the endoplasmic reticulum. MAR03649 (EC 2.3.1.26), encoded by SOAT1 or SOAT2.
- cholesterol-ester-9-eicose + H2O -> 9-eicosenoic acid + cholesterol + H+ in the endoplasmic reticulum. MAR03708 (EC 3.1.1.13), encoded by LIPA or CEL.
- (8Z,11Z)-eicosadienoyl-CoA + cholesterol -> cholesterol-ester-8,11-eico + CoA in the endoplasmic reticulum. MAR03650 (EC 2.3.1.26), encoded by SOAT1 or SOAT2.
- cholesterol-ester-8,11-eico + H2O -> 8,11-eicosadienoic acid + cholesterol + H+ in the endoplasmic reticulum. MAR03709 (EC 3.1.1.13), encoded by LIPA or CEL.
- (5Z,8Z,11Z)-eicosatrienoyl-CoA + cholesterol -> cholesterol-ester-5,8,11-eico + CoA in the endoplasmic reticulum. MAR03651 (EC 2.3.1.26), encoded by SOAT1 or SOAT2.
- cholesterol-ester-5,8,11-eico + H2O -> cholesterol + H+ + mead acid in the endoplasmic reticulum. MAR03710 (EC 3.1.1.13), encoded by LIPA or CEL.
- cholesterol + heneicosanoyl-CoA -> cholesterol-ester-heneico + CoA in the endoplasmic reticulum. MAR03652 (EC 2.3.1.26), encoded by SOAT1 or SOAT2.
- cholesterol-ester-heneico + H2O -> cholesterol + H+ + henicosanoic acid in the endoplasmic reticulum. MAR03711 (EC 3.1.1.13), encoded by LIPA or CEL.
- cholesterol + docosanoyl-CoA -> cholesterol-ester-docosa + CoA in the endoplasmic reticulum. MAR03653 (EC 2.3.1.26), encoded by SOAT1 or SOAT2.
- cholesterol-ester-docosa + H2O -> behenic acid + cholesterol + H+ in the endoplasmic reticulum. MAR03712 (EC 3.1.1.13), encoded by LIPA or CEL.
- (13Z)-docosenoyl-CoA + cholesterol -> cholesterol-ester-13-docose + CoA in the endoplasmic reticulum. MAR03654 (EC 2.3.1.26), encoded by SOAT1 or SOAT2.
- cholesterol-ester-13-docose + H2O -> cholesterol + cis-erucic acid + H+ in the endoplasmic reticulum. MAR03713 (EC 3.1.1.13), encoded by LIPA or CEL.
- (11Z)-docosenoyl-CoA + cholesterol -> cholesterol-ester-11-docose + CoA in the endoplasmic reticulum. MAR03655 (EC 2.3.1.26), encoded by SOAT1 or SOAT2.
- cholesterol-ester-11-docose + H2O -> cholesterol + cis-cetoleic acid + H+ in the endoplasmic reticulum. MAR03714 (EC 3.1.1.13), encoded by LIPA or CEL.
- cholesterol + tricosanoyl-CoA -> cholesterol-ester-trico + CoA in the endoplasmic reticulum. MAR03656 (EC 2.3.1.26), encoded by SOAT1 or SOAT2.
- cholesterol-ester-trico + H2O -> cholesterol + H+ + tricosanoic acid in the endoplasmic reticulum. MAR03715 (EC 3.1.1.13), encoded by LIPA or CEL.
- cholesterol + tetracosanoyl-CoA -> cholesterol-ester-tetraco + CoA in the endoplasmic reticulum. MAR03657 (EC 2.3.1.26), encoded by SOAT1 or SOAT2.
- cholesterol-ester-tetraco + H2O -> cholesterol + H+ + lignocerate in the endoplasmic reticulum. MAR03716 (EC 3.1.1.13), encoded by LIPA or CEL.
- (15Z)-tetracosenoyl-CoA + cholesterol -> cholesterol-ester-15-tetra + CoA in the endoplasmic reticulum. MAR03658 (EC 2.3.1.26), encoded by SOAT1 or SOAT2.
- cholesterol-ester-15-tetra + H2O -> cholesterol + H+ + nervonic acid in the endoplasmic reticulum. MAR03717 (EC 3.1.1.13), encoded by LIPA or CEL.
- cholesterol + hexacosanoyl-CoA -> cholesterol-ester-hexacosa + CoA in the endoplasmic reticulum. MAR03659 (EC 2.3.1.26), encoded by SOAT1 or SOAT2.
- cholesterol-ester-hexacosa + H2O -> cerotic acid + cholesterol + H+ in the endoplasmic reticulum. MAR03718 (EC 3.1.1.13), encoded by LIPA or CEL.
- cholesterol + hexacosenoyl-CoA -> cholesterol-ester-hexecose + CoA in the endoplasmic reticulum. MAR03660 (EC 2.3.1.26), encoded by SOAT1 or SOAT2.
- cholesterol-ester-hexecose + H2O -> cholesterol + H+ + ximenic acid in the endoplasmic reticulum. MAR03719 (EC 3.1.1.13), encoded by LIPA or CEL.
- cholesterol + linolenoyl-CoA -> cholesterol-ester-linolen + CoA in the endoplasmic reticulum. MAR03661 (EC 2.3.1.26), encoded by SOAT1 or SOAT2. PMID 2760547, 7822296, 9242919.
- cholesterol-ester-linolen + H2O -> cholesterol + H+ + linolenate in the endoplasmic reticulum. MAR03720 (EC 3.1.1.13), encoded by LIPA or CEL. PMID 11230747, 8112342.
- (6Z,9Z,12Z,15Z)-octadecatetraenoyl-CoA + cholesterol -> cholesterol-ester-6,9,12,15-octa + CoA in the endoplasmic reticulum. MAR03662 (EC 2.3.1.26), encoded by SOAT1 or SOAT2.
- cholesterol-ester-6,9,12,15-octa + H2O -> cholesterol + H+ + stearidonic acid in the endoplasmic reticulum. MAR03721 (EC 3.1.1.13), encoded by LIPA or CEL.
- (8Z,11Z,14Z,17Z)-eicosatetraenoyl-CoA + cholesterol -> cholesterol-ester-8,11,14,17-eico + CoA in the endoplasmic reticulum. MAR03663 (EC 2.3.1.26), encoded by SOAT1 or SOAT2.
- cholesterol-ester-8,11,14,17-eico + H2O -> cholesterol + H+ + omega-3-arachidonic acid in the endoplasmic reticulum. MAR03722 (EC 3.1.1.13), encoded by LIPA or CEL.
- (5Z,8Z,11Z,14Z,17Z)-eicosapentaenoyl-CoA + cholesterol -> cholesterol-ester-5,8,11,14,17-eico + CoA in the endoplasmic reticulum. MAR03664 (EC 2.3.1.26), encoded by SOAT1 or SOAT2.
- cholesterol-ester-5,8,11,14,17-eico + H2O -> cholesterol + EPA + H+ in the endoplasmic reticulum. MAR03723 (EC 3.1.1.13), encoded by LIPA or CEL.
- (7Z,10Z,13Z,16Z,19Z)-docosapentaenoyl-CoA + cholesterol -> cholesterol-ester-7,10,13,16,19-docosa + CoA in the endoplasmic reticulum. MAR03665 (EC 2.3.1.26), encoded by SOAT1 or SOAT2.
- cholesterol-ester-7,10,13,16,19-docosa + H2O -> cholesterol + DPA + H+ in the endoplasmic reticulum. MAR03724 (EC 3.1.1.13), encoded by LIPA or CEL.
- (9Z,12Z,15Z,18Z,21Z)-tetracosapentaenoyl-CoA + cholesterol -> cholesterol-ester-9,12,15,18,21-tetra + CoA in the endoplasmic reticulum. MAR03666 (EC 2.3.1.26), encoded by SOAT1 or SOAT2.
- cholesterol-ester-9,12,15,18,21-tetra + H2O -> (9Z,12Z,15Z,18Z,21Z)-TPA + cholesterol + H+ in the endoplasmic reticulum. MAR03725 (EC 3.1.1.13), encoded by LIPA or CEL.
- (6Z,9Z,12Z,15Z,18Z,21Z)-tetracosahexaenoyl-CoA + cholesterol -> cholesterol-ester-6,9,12,15,18,21-tetra + CoA in the endoplasmic reticulum. MAR03667 (EC 2.3.1.26), encoded by SOAT1 or SOAT2.
- cholesterol-ester-6,9,12,15,18,21-tetra + H2O -> (6Z,9Z,12Z,15Z,18Z,21Z)-THA + cholesterol + H+ in the endoplasmic reticulum. MAR03726 (EC 3.1.1.13), encoded by LIPA or CEL.
- (4Z,7Z,10Z,13Z,16Z,19Z)-docosahexaenoyl-CoA + cholesterol -> cholesterol-ester-4,7,10,13,16,19-doco + CoA in the endoplasmic reticulum. MAR03668 (EC 2.3.1.26), encoded by SOAT1 or SOAT2.
- cholesterol-ester-4,7,10,13,16,19-doco + H2O -> cholesterol + DHA + H+ in the endoplasmic reticulum. MAR03727 (EC 3.1.1.13), encoded by LIPA or CEL.
- (11Z,14Z,17Z)-eicosatrienoyl-CoA + cholesterol -> cholesterol-ester-11,14,17-eico + CoA in the endoplasmic reticulum. MAR03669 (EC 2.3.1.26), encoded by SOAT1 or SOAT2.
- cholesterol-ester-11,14,17-eico + H2O -> (11Z,14Z,17Z)-eicosatrienoic acid + cholesterol + H+ in the endoplasmic reticulum. MAR03728 (EC 3.1.1.13), encoded by LIPA or CEL.
- 13,16,19-docosatrienoyl-CoA + cholesterol -> cholesterol-ester-13,16,19-doco + CoA in the endoplasmic reticulum. MAR03670 (EC 2.3.1.26), encoded by SOAT1 or SOAT2.
- cholesterol-ester-13,16,19-doco + H2O -> 13,16,19-docosatrienoic acid + cholesterol + H+ in the endoplasmic reticulum. MAR03729 (EC 3.1.1.13), encoded by LIPA or CEL.
- 10,13,16,19-docosatetraenoyl-CoA + cholesterol -> cholesterol-ester-10,13,16,19-docosa + CoA in the endoplasmic reticulum. MAR03671 (EC 2.3.1.26), encoded by SOAT1 or SOAT2.
- 12,15,18,21-tetracosatetraenoyl-CoA + cholesterol -> cholesterol-ester-12,15,18,21-tetracosa + CoA in the endoplasmic reticulum. MAR03672 (EC 2.3.1.26), encoded by SOAT1 or SOAT2.
- cholesterol + linoleoyl-CoA -> cholesterol-ester-lin + CoA in the endoplasmic reticulum. MAR03673 (EC 2.3.1.26), encoded by SOAT1 or SOAT2. PMID 2760547, 7822296, 9242919.
- cholesterol-ester-lin + H2O -> cholesterol + H+ + linoleate in the endoplasmic reticulum. MAR03732 (EC 3.1.1.13), encoded by LIPA or CEL. PMID 11230747, 8112342.
- cholesterol + gamma-linolenoyl-CoA -> cholesterol-ester-gamma-lin + CoA in the endoplasmic reticulum. MAR03674 (EC 2.3.1.26), encoded by SOAT1 or SOAT2. PMID 2760547, 7822296, 9242919.
- cholesterol-ester-gamma-lin + H2O -> cholesterol + gamma-linolenate + H+ in the endoplasmic reticulum. MAR03733 (EC 3.1.1.13), encoded by LIPA or CEL. PMID 11230747, 8112342.
- cholesterol + dihomo-gamma-linolenoyl-CoA -> cholesterol-ester-dihomo-gamma + CoA in the endoplasmic reticulum. MAR03675 (EC 2.3.1.26), encoded by SOAT1 or SOAT2.
- cholesterol-ester-dihomo-gamma + H2O -> cholesterol + dihomo-gamma-linolenate + H+ in the endoplasmic reticulum. MAR03734 (EC 3.1.1.13), encoded by LIPA or CEL.
- arachidonyl-CoA + cholesterol -> cholesterol-ester-arach + CoA in the endoplasmic reticulum. MAR03676 (EC 2.3.1.26), encoded by SOAT1 or SOAT2. PMID 2760547, 7822296, 9242919.
- cholesterol-ester-arach + H2O -> arachidonate + cholesterol + H+ in the endoplasmic reticulum. MAR03735 (EC 3.1.1.13), encoded by LIPA or CEL. PMID 11230747, 8112342.
- (7Z,10Z,13Z,16Z)-docosatetraenoyl-CoA + cholesterol -> cholesterol-ester-7,10,13,16-docosa + CoA in the endoplasmic reticulum. MAR03677 (EC 2.3.1.26), encoded by SOAT1 or SOAT2.
- cholesterol-ester-7,10,13,16-docosa + H2O -> adrenic acid + cholesterol + H+ in the endoplasmic reticulum. MAR03736 (EC 3.1.1.13), encoded by LIPA or CEL.
- (9Z,12Z,15Z,18Z)-tetracosatetraenoyl-CoA + cholesterol -> cholesterol-ester-9,12,15,18-tetraco + CoA in the endoplasmic reticulum. MAR03678 (EC 2.3.1.26), encoded by SOAT1 or SOAT2.
- cholesterol-ester-9,12,15,18-tetraco + H2O -> (9Z,12Z,15Z,18Z)-TTA + cholesterol + H+ in the endoplasmic reticulum. MAR03737 (EC 3.1.1.13), encoded by LIPA or CEL.
- (6Z,9Z,12Z,15Z,18Z)-tetracosapentaenoyl-CoA + cholesterol -> cholesterol-ester-6,9,12,15,18-tetraco + CoA in the endoplasmic reticulum. MAR03679 (EC 2.3.1.26), encoded by SOAT1 or SOAT2.
- cholesterol-ester-6,9,12,15,18-tetraco + H2O -> (6Z,9Z,12Z,15Z,18Z)-TPA + cholesterol + H+ in the endoplasmic reticulum. MAR03738 (EC 3.1.1.13), encoded by LIPA or CEL.
- (4Z,7Z,10Z,13Z,16Z)-docosapentaenoyl-CoA + cholesterol -> cholesterol-ester-4,7,10,13,16-docosa + CoA in the endoplasmic reticulum. MAR03680 (EC 2.3.1.26), encoded by SOAT1 or SOAT2.
- cholesterol-ester-4,7,10,13,16-docosa + H2O -> (4Z,7Z,10Z,13Z,16Z)-DPA + cholesterol + H+ in the endoplasmic reticulum. MAR03739 (EC 3.1.1.13), encoded by LIPA or CEL.
- (11Z,14Z)-eicosadienoyl-CoA + cholesterol -> cholesterol-ester-11,14-eicosa + CoA in the endoplasmic reticulum. MAR03681 (EC 2.3.1.26), encoded by SOAT1 or SOAT2.
- cholesterol-ester-11,14-eicosa + H2O -> (11Z,14Z)-eicosadienoic acid + cholesterol + H+ in the endoplasmic reticulum. MAR03740 (EC 3.1.1.13), encoded by LIPA or CEL.
- (13Z,16Z)-docosadienoyl-CoA + cholesterol -> cholesterol-ester-13,16-docosa + CoA in the endoplasmic reticulum. MAR03682 (EC 2.3.1.26), encoded by SOAT1 or SOAT2.
- cholesterol-ester-13,16-docosa + H2O -> (13Z,16Z)-docosadienoic acid + cholesterol + H+ in the endoplasmic reticulum. MAR03741 (EC 3.1.1.13), encoded by LIPA or CEL.
- 10,13,16-docosatrienoyl-CoA + cholesterol -> cholesterol-ester-10,13,16-docosa + CoA in the endoplasmic reticulum. MAR03683 (EC 2.3.1.26), encoded by SOAT1 or SOAT2.

Genes: LIPA, CEL, SOAT1, SOAT2

Subsystem: Formation and hydrolysis of cholesterol esters